Organism: Mus musculus
Category: Metabolic
Propagated by homology from PW042667

Summary:
A triglyceride (TG, triacylglycerol, TAG, or triacylglyceride) is an ester derived from glycerol and three fatty acids. Triglycerides are the main constituents of body fat in humans and other animals, as well as vegetable fat. They are also present in the blood to enable the bidirectional transference of adipose fat and blood glucose from the liver, and are a major component of human skin oils. (Wikipedia) De novo biosynthesis of triglycerides is also known as the phosphatidic acid pathway, and it is mainly associated with the liver and adipose tissue. All membrane-localized enzymes are coloured dark green in the image. First, dihydroxyacetone phosphate (or glycerone phosphate) from glycolysis is used by the cytosolic enzyme glycerol-3-phosphate dehydrogenase [NAD(+)] to synthesize sn-glycerol 3-phosphate. Second, the mitochondrial outer membrane enzyme glycerol-3-phosphate acyltransferase esterifies an acyl-group to the sn-1 position of sn-glycerol 3-phosphate to form 1-acyl-sn-glycerol 3-phosphate (lysophosphatidic acid or LPA). The next three steps are localized to the endoplasmic reticulum membrane. The enzyme 1-acyl-sn-glycerol-3-phosphate acyltransferase converts LPA into phosphatidic acid (1,2-diacyl-sn-glycerol 3-phosphate) by esterifying an acyl-group to the sn-2 position of the glycerol backbone. Next, magnesium-dependent phosphatidate phosphatase catalyzes the conversion of phosphatidic acid into diacylglycerol. Last, the enzyme diacylglycerol O-acyltransferase synthesizes triacylglycerol from diacylglycerol and a fatty acyl-CoA.

Proteins:
Glycerol-3-phosphate dehydrogenase [NAD(+)], cytoplasmic (Gpd1, P13707)

Metabolites:
Coenzyme A; DG(i-22:0/17:0/0:0); Dihydroxyacetone phosphate; Glycerol 3-phosphate; Heneicosanoyl-CoA; Heptadecanoyl-CoA; Hydrogen Ion; Isodocosanoyl-CoA; LysoPA(i-22:0/0:0); NAD; NADH; PA(i-22:0/17:0); Phosphate; TG(i-22:0/17:0/21:0); Water

Reactions among these elements:
1. Dihydroxyacetone phosphate + NADH => Glycerol 3-phosphate + NAD; enzyme: Glycerol-3-phosphate dehydrogenase [NAD(+)], cytoplasmic (Gpd1)
2. Isodocosanoyl-CoA + Glycerol 3-phosphate => Coenzyme A + LysoPA(i-22:0/0:0); enzyme: Glycerol-3-phosphate acyltransferase (Gpam)
3. LysoPA(i-22:0/0:0) + Heptadecanoyl-CoA => Coenzyme A + PA(i-22:0/17:0); enzyme: 1-Acyl-sn-glycerol-3-phosphate acyltransferase (Agpat2)
4. PA(i-22:0/17:0) + Water => DG(i-22:0/17:0/0:0) + Phosphate; enzyme: Phosphatidate phosphatase (Lpin1)
5. DG(i-22:0/17:0/0:0) + Heneicosanoyl-CoA => TG(i-22:0/17:0/21:0) + Coenzyme A; enzyme: Diacylglycerol O-acyltransferase

Pathway: De Novo Triacylglycerol Biosynthesis TG(i-22:0/17:0/21:0) (PW150518)